Glycerophospholipid metabolism in Nonlabens dokdonensis (strain DSM 17205 / KCTC 12402 / DSW-6)
Subsystem of Path2Models BMID000000142104, a genome-scale metabolic model of Nonlabens dokdonensis (strain DSM 17205 / KCTC 12402 / DSW-6). It holds 13 reactions and 9 genes.
The model assigns no subsystems; reactions are grouped by the KEGG pathway of their KEGG reaction, so a group may be only a fragment of its pathway. Arrows are two-way because the pipeline did not curate directions.

reaction | equation | compartment | EC | gene rule | PMID
CDP-diacylglycerol:L-serine 3-phosphatidyltransferase | H(+) + CMP + 3-sn-phosphatidyl-L-serine <=> a CDP-diacylglycerol + L-serine | intracellular | 2.7.8.8 | DDD_0085 | -
CTP:phosphatidate cytidyltransferase | H(+) + diphosphate(3-) + a CDP-diacylglycerol <=> H(+) + a 1,2-diacylglycerol-3-phosphate + CTP(3-) | intracellular | 2.7.7.41 | DDD_0572 | -
acyl-CoA:1-acyl-sn-glycerol-3-phosphate 2-O-acyltransferase | a 1,2-diacylglycerol-3-phosphate + CoA <=> 1-acyl-sn-glycerol 3-phosphate + acyl-CoA | intracellular | 2.3.1.51 | DDD_1492 or DDD_1637 | -
ATP:1,2-diacylglycerol 3-phosphotransferase | H(+) + a 1,2-diacylglycerol-3-phosphate + ADP <=> ATP + 1,2-diacyl-sn-glycerol | intracellular | 2.7.1.107 | DDD_3517 | -
1,2-diacyl-sn-glycerol 3-phosphate phosphohydrolase | 1,2-diacyl-sn-glycerol + phosphate <=> a 1,2-diacylglycerol-3-phosphate + H2O | intracellular | 3.1.3.4, 3.1.3.81 | DDD_3517 | -
CTP:1,2-diacyl-sn-glycerol 3-phosphotransferase | H(+) + a 1,2-diacylglycerol-3-phosphate + CDP <=> 1,2-diacyl-sn-glycerol + CTP(3-) | intracellular | 2.7.1.174 | DDD_3517 | -
CDP-diacylglycerol:sn-glycerol-3-phosphate 3-phosphatidyltransferase | H(+) + CMP + 3-(3-sn-phosphatidyl)-sn-glycerol 1-phosphate <=> a CDP-diacylglycerol + sn-glycerol 3-phosphate(2-) | intracellular | 2.7.8.5 | DDD_2909 | -
CDP-diacylglycerol:phosphatidylglycerol 3-phosphatidyltransferase | H(+) + CMP + a cardiolipin <=> a CDP-diacylglycerol + sn-glycerol 3-phosphate(2-) | intracellular | 2.7.8.-, 2.7.8.5 | DDD_2625 | -
sn-Glycerol-3-phosphate:NAD+ 2-oxidoreductase | H(+) + NADH(2-) + glycerone phosphate <=> sn-glycerol 3-phosphate(2-) + NAD(+) | intracellular | 1.1.1.261, 1.1.1.8, 1.1.1.94 | DDD_1149 | -
sn-Glycerol-3-phosphate:NADP+ 2-oxidoreductase | H(+) + NADPH + glycerone phosphate <=> NADP(+) + sn-glycerol 3-phosphate(2-) | intracellular | 1.1.1.261, 1.1.1.94 | DDD_1149 | -
R07390 | alditol + a cardiolipin <=> 2 sn-glycerol 3-phosphate(2-) | intracellular | 2.7.8.- | DDD_2625 | -
L-1-phosphatidylethanolamine:L-serine phosphatidyltransferase | ethanolamine + 3-sn-phosphatidyl-L-serine <=> sn-glycero-3-phosphoethanolamine zwitterion + L-serine | intracellular | 2.7.8.29 | DDD_0573 | -
Phsophatidyl-L-serine carboxy-lyase | H(+) + 3-sn-phosphatidyl-L-serine <=> CO(2) + sn-glycero-3-phosphoethanolamine zwitterion | intracellular | 4.1.1.65 | DDD_0573 | -